Pathway: RNA polymerase - Paenibacillus polymyxa SC2
KEGG pathway ppm03020
Organism: Paenibacillus polymyxa SC2 (Prokaryotes > Bacteria > Bacilli > Paenibacillus)
Genes are placed on KEGG's reference pathway by orthology. The organism may not use every step.
Class: Genetic Information Processing > Transcription

Genes:
  rpoB3 (PPSC2_22475): DNA-directed RNA polymerase subunit beta [K03043; EC 2.7.7.6]
  rpoC (PPSC2_22470): DNA-directed RNA polymerase subunit beta' [K03046; EC 2.7.7.6]
  rpoA (PPSC2_22295): DNA-directed RNA polymerase subunit alpha [K03040; EC 2.7.7.6]
  yloH (PPSC2_15455): DNA-directed RNA polymerase subunit omega [K03060; EC 2.7.7.6]
  rpoE1 (PPSC2_00680): DNA-directed RNA polymerase subunit delta [K03048]
